One subsystem of AGORA 1.03 Clostridium indolis DSM 755, a genome-scale metabolic model of Clostridium indolis DSM 755: 17 reactions and 35 genes.

- N,N-diacetylchitobiose + H2O ⇌ 2 N-acetyl-D-glucosamine in the cytosol. Hexosaminidase (EC 3.2.1.52), encoded by g.209340.CDS.2509 or g.209340.CDS.2280 or g.209340.CDS.4032.
- CDPglucose → CDP-4-dehydro-6-deoxy-D-glucose + H2O in the cytosol. CDPglucose 4,6-hydro-lyase, encoded by g.209340.CDS.1840.
- UDP-D-galactose(2-) → UDP-D-galacto-1,4-furanose in the cytosol. UDPgalactopyranose mutase (EC 5.4.99.9), encoded by g.209340.CDS.2718.
- N-acetyl-D-glucosamine 6-phosphate(2-) ⇌ N-Acetyl-D-glucosamine 1-phosphate in the cytosol. Phosphoacetylglucosamine Mutase (EC 5.4.2.3), encoded by g.209340.CDS.5788.
- N-Acetyl-D-glucosamine 1-phosphate + H+ + UTP → Diphosphate + UDP-N-acetyl-alpha-D-glucosamine(2-) in the cytosol. UDP-N-Acetylglucosamine Diphosphorylase (EC 2.7.7.23), encoded by (unknown gene and g.209340.CDS.5209) or (g.209340.CDS.1709 or g.209340.CDS.1435).
- UDP-N-acetyl-alpha-D-glucosamine(2-) ⇌ UDP-N-acetyl-D-mannosamine in the cytosol. UDP-N-acetylglucosamine 2-epimerase (EC 5.1.3.14), encoded by g.209340.CDS.3018.
- UDP-N-acetyl-D-mannosamine + Undecaprenyl diphospho N-acetyl-glucosamine ⇌ N-Acetyl-beta-D-mannosaminyl-1,4-N-acetyl-D- glucosaminyldiphosphoundecaprenol + H+ + UDP in the cytosol. beta-1,4-N-acetylmannosaminyltransferase, encoded by unknown gene.
- H2O + UDP-N-acetyl-alpha-D-glucosamine(2-) ⇌ N-acetyl-D-mannosamine + H+ + UDP in the cytosol. UDP-N-acetyl-D-glucosamine 2-epimerase (Hydrolysis) (EC 3.2.1.183, 5.1.3.14, 5.1.3.7), encoded by g.209340.CDS.3018.
- N-acetyl-D-mannosamine + H2O + Phosphoenolpyruvate → N-acetylneuraminate + phosphate in the cytosol. N-acetylneuraminate synthase, encoded by g.209340.CDS.3766.
- N-acetylneuraminate → N-acetyl-D-mannosamine + pyruvate in the cytosol. N-Acetylneuraminate lyase (EC 4.1.3.3), encoded by (g.209340.CDS.2444 or g.209340.CDS.538) or (g.209340.CDS.2444 or g.209340.CDS.538).
- N-acetyl-D-mannosamine + ATP → N-acetyl-D-mannosamine 6-phosphate(2-) + ADP + H+ in the cytosol. N-Acetyl-D-Mannosamine Kinase (EC 2.7.1.60), encoded by g.209340.CDS.2869 or g.209340.CDS.629 or g.209340.CDS.2141.
- N-acetyl-D-mannosamine 6-phosphate(2-) ⇌ N-acetyl-D-glucosamine 6-phosphate(2-) in the cytosol. N-acetylmannosamine 6-phosphate epimerase (EC 5.1.3.9), encoded by g.209340.CDS.4476 or g.209340.CDS.1774.
- N-acetyl-D-glucosamine 6-phosphate(2-) + H2O → acetate + D-Glucosamine 6-phosphate in the cytosol. N-Acetylglucosamine-6-Phosphate Deacetylase (EC 3.5.1.25), encoded by g.209340.CDS.1811 or g.209340.CDS.5005 or g.209340.CDS.1142.
- D-Glucosamine 6-phosphate + H2O → D-Fructose 6-phosphate + Ammonium in the cytosol. Glucosamine-6-Phosphate Deaminase (EC 3.5.99.6), encoded by (g.209340.CDS.1569 or g.209340.CDS.1138) or (g.209340.CDS.1481 or g.209340.CDS.667).
- D-Fructose 6-phosphate + L-glutamine → D-Glucosamine 6-phosphate + L-glutamate(1-) in the cytosol. Glutamine-Fructose-6-Phosphate Transaminase (EC 2.6.1.16), encoded by g.209340.CDS.999 or g.209340.CDS.4042 or g.209340.CDS.2315.
- UDP-N-acetyl-alpha-D-glucosamine(2-) ⇌ UDP-N-acetyl-D-galactosamine(2-) in the cytosol. UDP-N-Acetylglucosamine 4-Epimerase (EC 5.1.3.2, 5.1.3.7), encoded by g.209340.CDS.3692 or g.209340.CDS.2476 or g.209340.CDS.2015 or g.209340.CDS.2088 or g.209340.CDS.212.
- Phosphoenolpyruvate + UDP-N-acetyl-alpha-D-glucosamine(2-) ⇌ phosphate + UDP-N-acetyl-3-O-(1-carboxyvinyl)-D-glucosamine in the cytosol. UDP-N-acetylglucosamine 1-carboxyvinyltransferase (EC 2.5.1.7), encoded by g.209340.CDS.4203 or g.209340.CDS.2104.

Subsystem: Aminosugar metabolism